A KEGG organism pathway
Organism: Clostridium taeniosporum (Prokaryotes > Bacteria > Clostridia > Clostridium) (part 5 of 5)
Genes are placed on KEGG's reference pathway by orthology. The organism may not use every step.

## Further reactions
- Biotin <=> Biotinyl-5'-AMP. ATP + Biotin <=> Diphosphate + Biotinyl-5'-AMP (R01074, EC 6.3.4.15). Catalysed by BirA family transcriptional regulator, biotin operon repressor / biotin---[acetyl-CoA-carboxylase] ligase: BGI42_10165.
- Biotinyl-5'-AMP <=> Holo-[carboxylase]. Biotinyl-5'-AMP + Apo-[carboxylase] <=> AMP + Holo-[carboxylase] (R05145, EC 6.3.4.15). Catalysed by BirA family transcriptional regulator, biotin operon repressor / biotin---[acetyl-CoA-carboxylase] ligase: BGI42_10165.
- HCO3- <=> CO2. HCO3- + H+ <=> CO2 + H2O (R10092, EC 4.2.1.1). Catalysed by carbonic anhydrase: BGI42_01545.
- Starch <=> Dextrin. Starch <=> Dextrin + Maltose (R02112, EC 3.2.1.1, 3.2.1.133). Catalysed by alpha-amylase: BGI42_09125; cyclomaltodextrinase / maltogenic alpha-amylase / neopullulanase: BGI42_13630.
- Cyclomaltodextrin <=> Maltodextrin. Cyclomaltodextrin + H2O <=> Maltodextrin (R03122, EC 3.2.1.54). Catalysed by cyclomaltodextrinase / maltogenic alpha-amylase / neopullulanase: BGI42_13630.
- Maltodextrin <=> Maltose. Maltodextrin + H2O <=> Maltose (R11262, EC 3.2.1.1, 3.2.1.133). Catalysed by alpha-amylase: BGI42_09125; cyclomaltodextrinase / maltogenic alpha-amylase / neopullulanase: BGI42_13630.
- Maltose <=> D-Glucose. Maltose + H2O <=> 2 D-Glucose (R00028, EC 3.2.1.20). Catalysed by alpha-glucosidase: BGI42_01495.
- Maltose <=> D-Glucose. Amylose + n D-Glucose <=> n Maltose (R05196, EC 2.4.1.25). Catalysed by 4-alpha-glucanotransferase: malQ.
- S-Adenosyl-L-homocysteine <=> S-Inosyl-L-homocysteine. S-Adenosyl-L-homocysteine + H2O <=> S-Inosyl-L-homocysteine + Ammonia (R00193, EC 3.5.4.28). Catalysed by 5-methylthioadenosine/S-adenosylhomocysteine deaminase: BGI42_07210.
- Tetrahydrobiopterin <=> 7,8-Dihydrobiopterin. Tetrahydrobiopterin + NADP+ <=> 7,8-Dihydrobiopterin + NADPH + H+ (R11765, EC 1.5.1.3). Catalysed by dihydrofolate reductase: BGI42_14040.
- Molybdoenzyme molybdenum cofactor <=> Guanylyl molybdenum cofactor. Molybdoenzyme molybdenum cofactor + GTP <=> Guanylyl molybdenum cofactor + Diphosphate (R11581, EC 2.7.7.77). Catalysed by molybdenum cofactor guanylyltransferase: BGI42_13930.
- Molybdoenzyme molybdenum cofactor <=> Cytidylyl molybdenum cofactor. Molybdoenzyme molybdenum cofactor + CTP <=> Cytidylyl molybdenum cofactor + Diphosphate (R11582, EC 2.7.7.76). Catalysed by molybdenum cofactor cytidylyltransferase: BGI42_03155, BGI42_03375.
- Propanoate <=> Propanoyl phosphate. ATP + Propanoate <=> ADP + Propanoyl phosphate (R01353, EC 2.7.2.1). Catalysed by acetate kinase: BGI42_05655.
- D-Galactosamine 6-phosphate <=> D-Tagatose 6-phosphate. D-Galactosamine 6-phosphate + H2O <=> D-Tagatose 6-phosphate + Ammonia (R08365, EC 3.5.99.-). Catalysed by D-galactosamine 6-phosphate deaminase/isomerase: BGI42_12335.
- D-Tagatose 6-phosphate <=> D-Tagatose 1,6-bisphosphate. D-Tagatose 6-phosphate + ATP <=> D-Tagatose 1,6-bisphosphate + ADP (R03236, EC 2.7.1.11, 2.7.1.144). Catalysed by 6-phosphofructokinase 1: pfkA; tagatose 6-phosphate kinase: BGI42_12320; ATP-dependent phosphofructokinase / diphosphate-dependent phosphofructokinase: BGI42_03650.
- D-Tagatose 1,6-bisphosphate <=> D-Glyceraldehyde 3-phosphate. D-Tagatose 1,6-bisphosphate <=> Glycerone phosphate + D-Glyceraldehyde 3-phosphate (R01069, EC 4.1.2.40). Catalysed by tagatose 1,6-diphosphate aldolase GatY/KbaY: BGI42_12325.
- D-Tagatose 6-phosphate <=> D-Tagatose 1,6-bisphosphate. CTP + D-Tagatose 6-phosphate <=> CDP + D-Tagatose 1,6-bisphosphate (R03237, EC 2.7.1.11). Catalysed by 6-phosphofructokinase 1: pfkA.
- D-Tagatose 6-phosphate <=> D-Tagatose 1,6-bisphosphate. UTP + D-Tagatose 6-phosphate <=> UDP + D-Tagatose 1,6-bisphosphate (R03238, EC 2.7.1.11). Catalysed by 6-phosphofructokinase 1: pfkA.
- D-Tagatose 6-phosphate <=> D-Tagatose 1,6-bisphosphate. ITP + D-Tagatose 6-phosphate <=> IDP + D-Tagatose 1,6-bisphosphate (R03239, EC 2.7.1.11). Catalysed by 6-phosphofructokinase 1: pfkA.
- Glycerone <=> Glycerone phosphate. Phosphoenolpyruvate + Glycerone <=> Pyruvate + Glycerone phosphate (R01012, EC 2.7.1.121). Catalysed by phosphoenolpyruvate---glycerone phosphotransferase subunit DhaK: BGI42_00430; phosphoenolpyruvate---glycerone phosphotransferase subunit DhaL: dhaL (BGI42_00435); phosphoenolpyruvate---glycerone phosphotransferase subunit DhaM: BGI42_00440.
- Glycerone <=> Glycerol. Glycerol + NAD+ <=> Glycerone + NADH + H+ (R01034, EC 1.1.1.6). Catalysed by glycerol dehydrogenase: gldA (BGI42_04705).
- Carboxyspermidine <=> Spermidine. Carboxyspermidine <=> Spermidine + CO2 (R09081, EC 4.1.1.96). Catalysed by carboxynorspermidine decarboxylase: nspC.
- Agmatine <=> N1-[(S)-3-amino-3-carboxypropyl]agmatine. N1-[(S)-3-amino-3-carboxypropyl]agmatine + NADP+ + H2O <=> Agmatine + L-Aspartate 4-semialdehyde + NADPH + H+ (R13291, EC 1.5.1.55). Catalysed by carboxyaminopropylagmatine dehydrogenase: BGI42_04685.
- N1-[(S)-3-amino-3-carboxypropyl]agmatine <=> N1-(3-Aminopropyl)agmatine. N1-[(S)-3-amino-3-carboxypropyl]agmatine <=> N1-(3-Aminopropyl)agmatine + CO2 (R13284, EC 4.1.1.127). Catalysed by carboxyaminopropylagmatine decarboxylase: nspC.
- 3,4-Dihydroxymandelaldehyde <=> 3,4-Dihydroxyphenylethyleneglycol. 3,4-Dihydroxyphenylethyleneglycol + NAD+ <=> 3,4-Dihydroxymandelaldehyde + NADH + H+ (R04880, EC 1.1.1.1). Catalysed by acetaldehyde dehydrogenase / alcohol dehydrogenase: BGI42_08675.
- 3'-Phosphoadenylyl sulfate <=> Adenylyl sulfate. 3'-Phosphoadenylyl sulfate + H2O <=> Adenylyl sulfate + Orthophosphate (R00508, EC 3.1.3.7). Catalysed by bifunctional oligoribonuclease and PAP phosphatase NrnA: BGI42_05855.
- sn-Glycerol 3-phosphate <=> Glycerone phosphate. sn-Glycerol 3-phosphate + NAD+ <=> Glycerone phosphate + NADH + H+ (R00842, EC 1.1.1.94). Catalysed by glycerol-3-phosphate dehydrogenase (NAD(P)+): BGI42_05500.
- sn-Glycerol 3-phosphate <=> Glycerone phosphate. sn-Glycerol 3-phosphate + NADP+ <=> Glycerone phosphate + NADPH + H+ (R00844, EC 1.1.1.94). Catalysed by glycerol-3-phosphate dehydrogenase (NAD(P)+): BGI42_05500.
- sn-Glycerol 3-phosphate <=> Glycerol. ATP + Glycerol <=> ADP + sn-Glycerol 3-phosphate (R00847, EC 2.7.1.30). Catalysed by glycerol kinase: glpK (BGI42_04835).
- sn-Glycerol 3-phosphate <=> Glycerone phosphate. sn-Glycerol 3-phosphate + FAD <=> Glycerone phosphate + FADH2 (R00848, EC 1.1.5.3). Catalysed by glycerol-3-phosphate dehydrogenase: BGI42_04840.
- 1,2-Diacyl-sn-glycerol <=> Phosphatidate. ATP + 1,2-Diacyl-sn-glycerol <=> ADP + Phosphatidate (R02240, EC 2.7.1.107). Catalysed by diacylglycerol kinase (ATP): BGI42_04330; diacylglycerol kinase (ATP): BGI42_12155.
- 1,2-Diacyl-sn-glycerol <=> 3-D-Glucosyl-1,2-diacylglycerol. UDP-glucose + 1,2-Diacyl-sn-glycerol <=> UDP + 3-D-Glucosyl-1,2-diacylglycerol (R02689, EC 2.4.1.315). Catalysed by processive 1,2-diacylglycerol beta-glucosyltransferase: BGI42_02160.
- 3-D-Glucosyl-1,2-diacylglycerol <=> Diglucosyldiacylglycerol. 3-D-Glucosyl-1,2-diacylglycerol + UDP-glucose <=> Diglucosyldiacylglycerol + UDP (R04377, EC 2.4.1.315). Catalysed by processive 1,2-diacylglycerol beta-glucosyltransferase: BGI42_02160.
- Diglucosyldiacylglycerol <=> Glycerophosphoglycoglycerolipid. Phosphatidylglycerol + Diglucosyldiacylglycerol <=> 1,2-Diacyl-sn-glycerol + Glycerophosphoglycoglycerolipid (R05081, EC 2.7.8.20). Catalysed by lipoteichoic acid synthase: BGI42_02025, BGI42_13565.
- alpha-Kojibiosyldiacylglycerol <=> Glycerophosphoglycoglycerolipid. Phosphatidylglycerol + alpha-Kojibiosyldiacylglycerol <=> 1,2-Diacyl-sn-glycerol + Glycerophosphoglycoglycerolipid (R10849, EC 2.7.8.20). Catalysed by lipoteichoic acid synthase: BGI42_02025, BGI42_13565.
- N-Acetyl-D-glucosamine 6-phosphate <=> D-Glucosamine 6-phosphate. N-Acetyl-D-glucosamine 6-phosphate + H2O <=> D-Glucosamine 6-phosphate + Acetate (R02059, EC 3.5.1.25). Catalysed by N-acetylglucosamine-6-phosphate deacetylase: nagA (BGI42_03445), nagA (BGI42_12365).
- CDP-diacylglycerol <=> Phosphatidylglycerophosphate. CDP-diacylglycerol + sn-Glycerol 3-phosphate <=> CMP + Phosphatidylglycerophosphate (R01801, EC 2.7.8.5). Catalysed by CDP-diacylglycerol---glycerol-3-phosphate 3-phosphatidyltransferase: pgsA (BGI42_05910).
- Cardiolipin <=> Phosphatidylglycerol. 2 Phosphatidylglycerol <=> Cardiolipin + Glycerol (R07390, EC 2.7.8.-). Catalysed by cardiolipin synthase A/B: cls (BGI42_08930), cls (BGI42_12440).
- D-Glucose 6-phosphate <=> D-Glucose. ATP + D-Glucose <=> ADP + D-Glucose 6-phosphate (R00299, EC 2.7.1.2). Catalysed by glucokinase: BGI42_13550.
- D-Glucose 6-phosphate <=> D-Fructose 6-phosphate (R00771, EC 5.3.1.9). Catalysed by glucose-6-phosphate isomerase: BGI42_01805.
- Cys-Gly <=> Glycine + L-Cysteine. Cys-Gly + H2O <=> L-Cysteine + Glycine (R00899, EC 3.4.13.-). Catalysed by dipeptidase D: BGI42_02615.
- R-S-Cysteinylglycine <=> S-Substituted L-cysteine. R-S-Cysteinylglycine + H2O <=> S-Substituted L-cysteine + Glycine (R04951, EC 3.4.13.-). Catalysed by dipeptidase D: BGI42_02615.
- Nitroalkane <=> Nitrite. Ethylnitronate + Oxygen + Reduced FMN <=> Acetaldehyde + Nitrite + FMN + H2O (R00025, EC 1.13.12.16). Catalysed by nitronate monooxygenase: BGI42_02485.
- L-Asparagine <=> L-Aspartate. ATP + L-Aspartate + Ammonia <=> AMP + Diphosphate + L-Asparagine (R00483, EC 6.3.1.1). Catalysed by aspartate--ammonia ligase: BGI42_10170.
- L-Asparagine <=> L-Aspartate. L-Asparagine + H2O <=> L-Aspartate + Ammonia (R00485, EC 3.5.1.1). Catalysed by L-asparaginase: BGI42_05515.
- L-Asparagine <=> L-Aspartate. ATP + L-Aspartate + L-Glutamine + H2O <=> AMP + Diphosphate + L-Asparagine + L-Glutamate (R00578, EC 6.3.5.4). Catalysed by asparagine synthase (glutamine-hydrolysing): BGI42_03355, asnB (BGI42_10060).
- ITP <=> IMP. ITP + H2O <=> IMP + Diphosphate (R00720, EC 3.6.1.66). Catalysed by XTP/dITP diphosphohydrolase: BGI42_01865.
- ITP <=> IDP. ATP + IDP <=> ADP + ITP (R00722, EC 2.7.4.6). Catalysed by nucleoside-diphosphate kinase: BGI42_04580.
- Ethanol <=> Acetaldehyde. Ethanol + NAD+ <=> Acetaldehyde + NADH + H+ (R00754, EC 1.1.1.1). Catalysed by acetaldehyde dehydrogenase / alcohol dehydrogenase: BGI42_08675.
- Maltose 6'-phosphate <=> D-Glucose 6-phosphate. H2O + Maltose 6'-phosphate <=> D-Glucose + D-Glucose 6-phosphate (R00838, EC 3.2.1.122). Catalysed by maltose-6'-phosphate glucosidase: BGI42_12790.
- D-Sorbitol <=> D-Fructose. D-Sorbitol + NAD+ <=> D-Fructose + NADH + H+ (R00875, EC 1.1.1.14). Catalysed by L-iditol 2-dehydrogenase: BGI42_11610.
- D-Ribose <=> D-Ribose 5-phosphate. ATP + D-Ribose <=> ADP + D-Ribose 5-phosphate (R01051, EC 2.7.1.15). Catalysed by ribokinase: rbsK (BGI42_06460).
- ADP-ribose <=> D-Ribose 5-phosphate. ADP-ribose + H2O <=> AMP + D-Ribose 5-phosphate (R01054, EC 3.6.1.13, 3.6.1.-). Catalysed by ADP-ribose diphosphatase: BGI42_06030.
- Butanal <=> Butanoyl-CoA. Butanal + CoA + NAD+ <=> Butanoyl-CoA + NADH + H+ (R01172, EC 1.2.1.10). Catalysed by acetaldehyde dehydrogenase / alcohol dehydrogenase: BGI42_08675.
- Butanoylphosphate <=> Butanoyl-CoA. Butanoyl-CoA + Orthophosphate <=> CoA + Butanoylphosphate (R01174, EC 2.3.1.19). Catalysed by phosphate butyryltransferase: ptb (BGI42_01355).
- Cob(I)alamin <=> Cobamide coenzyme. ATP + Cob(I)alamin <=> Triphosphate + Cobamide coenzyme (R01492, EC 2.5.1.17). Catalysed by cob(I)alamin adenosyltransferase: BGI42_11205.
- Deoxycytidine <=> dCMP. dCMP + H2O <=> Deoxycytidine + Orthophosphate (R01664, EC 3.1.3.5). Catalysed by 5'/3'-nucleotidase: surE; 5'-nucleotidase / UDP-sugar diphosphatase: BGI42_10870.
- Butanoylphosphate <=> Butanoic acid. ATP + Butanoic acid <=> ADP + Butanoylphosphate (R01688, EC 2.7.2.7). Catalysed by butyrate kinase: buk (BGI42_01360).
- Butanoic acid <=> Butanoyl-CoA. Butanoyl-CoA + Acetate <=> Butanoic acid + Acetyl-CoA (R01179, EC 2.8.3.8). Catalysed by acetate CoA/acetoacetate CoA-transferase alpha subunit: BGI42_07950, BGI42_08435; acetate CoA/acetoacetate CoA-transferase beta subunit: BGI42_07945, BGI42_08430.
- (R)-S-Lactoylglutathione <=> (R)-Lactate. (R)-S-Lactoylglutathione + H2O <=> Glutathione + (R)-Lactate (R01736, EC 3.1.2.6). Catalysed by hydroxyacylglutathione hydrolase: BGI42_04780.
- (S)-Lactaldehyde <=> Methylglyoxal. (S)-Lactaldehyde + NAD+ <=> Methylglyoxal + NADH + H+ (R10715, EC 1.1.1.6). Catalysed by glycerol dehydrogenase: gldA.
- Nicotinamide-beta-riboside <=> Nicotinamide. Nicotinamide-beta-riboside + Orthophosphate <=> Nicotinamide + alpha-D-Ribose 1-phosphate (R02294, EC 2.4.2.1). Catalysed by purine-nucleoside phosphorylase: BGI42_07215; purine-nucleoside phosphorylase: deoD.
- Nicotinamide-beta-riboside <=> Nicotinamide D-ribonucleotide. Nicotinamide D-ribonucleotide + H2O <=> Nicotinamide-beta-riboside + Orthophosphate (R02323, EC 3.1.3.5). Catalysed by 5'/3'-nucleotidase: surE; 5'-nucleotidase / UDP-sugar diphosphatase: BGI42_10870.
- Nicotinamide D-ribonucleotide <=> NAD+. ATP + Nicotinamide D-ribonucleotide <=> Diphosphate + NAD+ (R00137, EC 2.7.7.18). Catalysed by nicotinate-nucleotide adenylyltransferase: BGI42_02740.
- Deoxycytidine <=> Deoxyuridine. Deoxycytidine + H2O <=> Deoxyuridine + Ammonia (R02485, EC 3.5.4.5). Catalysed by cytidine deaminase: BGI42_11755.
- Deoxyuridine <=> dUMP. ATP + Deoxyuridine <=> ADP + dUMP (R02099, EC 2.7.1.21). Catalysed by thymidine kinase: BGI42_02170.
- Deoxyuridine <=> dUMP. dUMP + H2O <=> Deoxyuridine + Orthophosphate (R02102, EC 3.1.3.5). Catalysed by 5'/3'-nucleotidase: surE; 5'-nucleotidase / UDP-sugar diphosphatase: BGI42_10870.
- Deoxyuridine <=> Uracil. Deoxyuridine + Orthophosphate <=> Uracil + 2-Deoxy-D-ribose 1-phosphate (R02484, EC 2.4.2.3, 2.4.2.1). Catalysed by uridine phosphorylase: udp; purine-nucleoside phosphorylase: BGI42_07215; purine-nucleoside phosphorylase: deoD.
- (R)-S-Lactoylglutathione <=> Methylglyoxal. (R)-S-Lactoylglutathione <=> Glutathione + Methylglyoxal (R02530, EC 4.4.1.5). Catalysed by lactoylglutathione lyase: BGI42_11605.
- beta-D-Fructose 6-phosphate <=> alpha-D-Glucose 6-phosphate. alpha-D-Glucose 6-phosphate <=> beta-D-Fructose 6-phosphate (R02740, EC 5.3.1.9). Catalysed by glucose-6-phosphate isomerase: BGI42_01805.
- 2-Deoxy-D-ribose 1-phosphate <=> 2-Deoxy-D-ribose 5-phosphate (R02749, EC 5.4.2.7). Catalysed by phosphopentomutase: deoB.
- 2-Deoxy-D-ribose 5-phosphate <=> D-Glyceraldehyde 3-phosphate. 2-Deoxy-D-ribose 5-phosphate <=> D-Glyceraldehyde 3-phosphate + Acetaldehyde (R01066, EC 4.1.2.4). Catalysed by deoxyribose-phosphate aldolase: deoC (BGI42_03505).
- 2-Deoxy-D-ribose 5-phosphate <=> Deoxyribose. 2-Deoxy-D-ribose 5-phosphate + ADP <=> Deoxyribose + ATP (R02750, EC 2.7.1.15). Catalysed by ribokinase: rbsK.
- 3-Oxoacyl-[acyl-carrier protein] <=> (3R)-3-Hydroxyacyl-[acyl-carrier protein]. (3R)-3-Hydroxyacyl-[acyl-carrier protein] + NADP+ <=> 3-Oxoacyl-[acyl-carrier protein] + NADPH + H+ (R02767, EC 1.1.1.100). Catalysed by 3-oxoacyl-[acyl-carrier protein] reductase: BGI42_05035, BGI42_05265, BGI42_05310.
- (3R)-3-Hydroxyacyl-[acyl-carrier protein] <=> trans-2,3-Dehydroacyl-[acyl-carrier protein]. (3R)-3-Hydroxyacyl-[acyl-carrier protein] <=> trans-2,3-Dehydroacyl-[acyl-carrier protein] + H2O (R10208, EC 4.2.1.59). Catalysed by 3-hydroxyacyl-[acyl-carrier-protein] dehydratase: fabZ.
- UDP-N-acetylmuramoyl-L-alanine <=> UDP-N-acetylmuramoyl-L-alanyl-D-glutamate. ATP + UDP-N-acetylmuramoyl-L-alanine + D-Glutamate <=> ADP + Orthophosphate + UDP-N-acetylmuramoyl-L-alanyl-D-glutamate (R02783, EC 6.3.2.9). Catalysed by UDP-N-acetylmuramoylalanine--D-glutamate ligase: BGI42_00810.
- UDP-N-acetylmuramoyl-L-alanyl-gamma-D-glutamyl-L-lysine <=> UDPMurNAc(oyl-L-Ala-D-gamma-Glu-L-Lys-D-Ala-D-Ala). ATP + UDP-N-acetylmuramoyl-L-alanyl-gamma-D-glutamyl-L-lysine + D-Alanyl-D-alanine <=> ADP + Orthophosphate + UDPMurNAc(oyl-L-Ala-D-gamma-Glu-L-Lys-D-Ala-D-Ala) (R04573, EC 6.3.2.10). Catalysed by UDP-N-acetylmuramoyl-tripeptide--D-alanyl-D-alanine ligase: BGI42_09490.
- UDPMurNAc(oyl-L-Ala-D-gamma-Glu-L-Lys-D-Ala-D-Ala) <=> MurAc(oyl-L-Ala-D-gamma-Glu-L-Lys-D-Ala-D-Ala)-diphospho-undecaprenol. UDPMurNAc(oyl-L-Ala-D-gamma-Glu-L-Lys-D-Ala-D-Ala) + di-trans,poly-cis-Undecaprenyl phosphate <=> UMP + MurAc(oyl-L-Ala-D-gamma-Glu-L-Lys-D-Ala-D-Ala)-diphospho-undecaprenol (R05629, EC 2.7.8.13). Catalysed by phospho-N-acetylmuramoyl-pentapeptide-transferase: BGI42_09485.
- MurAc(oyl-L-Ala-D-gamma-Glu-L-Lys-D-Ala-D-Ala)-diphospho-undecaprenol <=> Undecaprenyl-diphospho-N-acetylmuramoyl-(N-acetylglucosamine)-L-alanyl-gamma-D-glutamyl-L-lysyl-D-alanyl-D-alanine. MurAc(oyl-L-Ala-D-gamma-Glu-L-Lys-D-Ala-D-Ala)-diphospho-undecaprenol + UDP-N-acetyl-alpha-D-glucosamine <=> Undecaprenyl-diphospho-N-acetylmuramoyl-(N-acetylglucosamine)-L-alanyl-gamma-D-glutamyl-L-lysyl-D-alanyl-D-alanine + UDP (R05662, EC 2.4.1.227). Catalysed by UDP-N-acetylglucosamine--N-acetylmuramyl-(pentapeptide) pyrophosphoryl-undecaprenol N-acetylglucosamine transferase: BGI42_03750.
- Undecaprenyl-diphospho-N-acetylmuramoyl-(N-acetylglucosamine)-L-alanyl-gamma-D-glutamyl-L-lysyl-D-alanyl-D-alanine <=> Undecaprenyl-diphospho-N-acetylmuramoyl-(N-acetylglucosamine)-L-alanyl-D-isoglutaminyl-L-lysyl-D-alanyl-D-alanine. ATP + Undecaprenyl-diphospho-N-acetylmuramoyl-(N-acetylglucosamine)-L-alanyl-gamma-D-glutamyl-L-lysyl-D-alanyl-D-alanine + Ammonia <=> ADP + Orthophosphate + Undecaprenyl-diphospho-N-acetylmuramoyl-(N-acetylglucosamine)-L-alanyl-D-isoglutaminyl-L-lysyl-D-alanyl-D-alanine (R05030, EC 6.3.5.13). Catalysed by lipid II isoglutaminyl synthase (glutamine-hydrolysing): BGI42_10255; lipid II isoglutaminyl synthase (glutamine-hydrolysing): BGI42_10250.
- XTP <=> Xanthosine 5'-phosphate. XTP + H2O <=> Xanthosine 5'-phosphate + Diphosphate (R02720, EC 3.6.1.66). Catalysed by XTP/dITP diphosphohydrolase: BGI42_01865.
- Pantetheine <=> Pantetheine 4'-phosphate. ATP + Pantetheine <=> ADP + Pantetheine 4'-phosphate (R02971, EC 2.7.1.33). Catalysed by type III pantothenate kinase: BGI42_00765.
- 3-Mercaptolactate <=> Mercaptopyruvate. 3-Mercaptolactate + NAD+ <=> Mercaptopyruvate + NADH + H+ (R03104, EC 1.1.1.27). Catalysed by L-lactate dehydrogenase: BGI42_10175.
- UDP-N-acetylmuramoyl-L-alanine <=> UDP-N-acetylmuramate. ATP + UDP-N-acetylmuramate + L-Alanine <=> ADP + Orthophosphate + UDP-N-acetylmuramoyl-L-alanine (R03193, EC 6.3.2.8). Catalysed by UDP-N-acetylmuramate--alanine ligase: BGI42_00615.
- 3'-AMP <=> Adenosine. 3'-AMP + H2O <=> Adenosine + Orthophosphate (R01562, EC 3.1.3.6). Catalysed by 5'/3'-nucleotidase: surE.
- 3'-UMP <=> Uridine. 3'-UMP + H2O <=> Uridine + Orthophosphate (R01877, EC 3.1.3.6). Catalysed by 5'/3'-nucleotidase: surE.
- Butanal <=> 1-Butanol. Butanal + NADH + H+ <=> 1-Butanol + NAD+ (R03544, EC 1.1.1.-). Catalysed by butanol dehydrogenase: BGI42_09815.
- Butanal <=> 1-Butanol. Butanal + NADPH + H+ <=> 1-Butanol + NADP+ (R03545, EC 1.1.1.-). Catalysed by butanol dehydrogenase: BGI42_09815.
- Carbamate <=> Carbamoyl phosphate. ATP + Carbamate <=> ADP + Carbamoyl phosphate (R01395, EC 2.7.2.2, 6.3.5.5). Catalysed by carbamate kinase: arcC; carbamoyl-phosphate synthase large subunit: BGI42_00265; carbamoyl-phosphate synthase small subunit: BGI42_00260.
- D-Allose 6-phosphate <=> D-Allulose 6-phosphate (R09030, EC 5.3.1.6). Catalysed by ribose 5-phosphate isomerase B: rpiB.
- L-Selenocysteine <=> L-Alanine + Hydrogen selenide. L-Selenocysteine + Reduced acceptor <=> Hydrogen selenide + L-Alanine + Acceptor (R03599, EC 4.4.1.16). Catalysed by cysteine desulfurase / selenocysteine lyase: BGI42_03645.
- Hydrogen selenide <=> Selenophosphoric acid. ATP + Hydrogen selenide + H2O <=> AMP + Selenophosphoric acid + Orthophosphate (R03595, EC 2.7.9.3). Catalysed by selenide, water dikinase: selD (BGI42_03150).
- Glutaminyl-tRNA <=> L-Glutamine. ATP + L-Glutamine + tRNA(Gln) <=> AMP + Diphosphate + Glutaminyl-tRNA (R03652, EC 6.1.1.18). Catalysed by glutaminyl-tRNA synthetase: BGI42_09045.
- Phylloquinone <=> Phylloquinol. Phylloquinone + NADH + H+ <=> Phylloquinol + NAD+ (R03816, EC 1.6.5.2). Catalysed by NAD(P)H dehydrogenase (quinone): BGI42_11625.
- 3'-CMP <=> Cytidine. 3'-CMP + H2O <=> Cytidine + Orthophosphate (R02370, EC 3.1.3.6). Catalysed by 5'/3'-nucleotidase: surE.
- 2-Methylbut-2-enoyl-CoA <=> (S)-2-Methylbutanoyl-CoA. (S)-2-Methylbutanoyl-CoA + Acceptor <=> 2-Methylbut-2-enoyl-CoA + Reduced acceptor (R03172, EC 1.3.8.1). Catalysed by butyryl-CoA dehydrogenase: BGI42_01680.
- L-Selenocystathionine <=> Selenohomocysteine. L-Selenocystathionine + H2O <=> Selenohomocysteine + Ammonia + Pyruvate (R04941, EC 4.4.1.13). Catalysed by cysteine-S-conjugate beta-lyase: BGI42_13255.
- Selenohomocysteine <=> L-Selenomethionine. Selenohomocysteine + 5-Methyltetrahydropteroyltri-L-glutamate <=> L-Selenomethionine + Tetrahydropteroyltri-L-glutamate (R09365, EC 2.1.1.13). Catalysed by 5-methyltetrahydrofolate--homocysteine methyltransferase: BGI42_10845.
- L-Selenomethionine <=> Selenomethionyl-tRNA(Met). ATP + L-Selenomethionine + tRNA(Met) <=> AMP + Diphosphate + Selenomethionyl-tRNA(Met) (R04773, EC 6.1.1.10). Catalysed by methionyl-tRNA synthetase: BGI42_00445.
- Guanosine 3'-phosphate <=> Guanosine. Guanosine 3'-phosphate + H2O <=> Guanosine + Orthophosphate (R02148, EC 3.1.3.6). Catalysed by 5'/3'-nucleotidase: surE.
- trans-3-Chloroallyl aldehyde <=> trans-3-Chloro-2-propene-1-ol. trans-3-Chloro-2-propene-1-ol + NAD+ <=> trans-3-Chloroallyl aldehyde + NADH + H+ (R05233, EC 1.1.1.1). Catalysed by acetaldehyde dehydrogenase / alcohol dehydrogenase: BGI42_08675.
- cis-3-Chloroallyl aldehyde <=> cis-3-Chloro-2-propene-1-ol. cis-3-Chloro-2-propene-1-ol + NAD+ <=> cis-3-Chloroallyl aldehyde + NADH + H+ (R05234, EC 1.1.1.1). Catalysed by acetaldehyde dehydrogenase / alcohol dehydrogenase: BGI42_08675.
- Cobalt-precorrin 3 <=> Cobalt-precorrin 4. Cobalt-precorrin 3 + S-Adenosyl-L-methionine <=> Cobalt-precorrin 4 + S-Adenosyl-L-homocysteine (R05809, EC 2.1.1.131). Catalysed by precorrin-3B C17-methyltransferase / cobalt-factor III methyltransferase: cobJ.
- D-Sorbitol <=> Sorbitol 6-phosphate. Protein N(pi)-phospho-L-histidine + D-Sorbitol <=> Protein histidine + Sorbitol 6-phosphate (R05820, EC 2.7.1.198). Catalysed by glucitol/sorbitol PTS system EIIA component: BGI42_01795; glucitol/sorbitol PTS system EIIB component: BGI42_15805, BGI42_15810; glucitol/sorbitol PTS system EIIC component: srlA (BGI42_01785).
- Sorbitol 6-phosphate <=> D-Fructose 6-phosphate. Sorbitol 6-phosphate + NAD+ <=> D-Fructose 6-phosphate + NADH + H+ (R07133, EC 1.1.1.140). Catalysed by sorbitol-6-phosphate 2-dehydrogenase: BGI42_01800.
- N-Acetyl-D-galactosamine <=> N-Acetyl-D-galactosamine 6-phosphate. N-Acetyl-D-galactosamine + Protein N(pi)-phospho-L-histidine <=> N-Acetyl-D-galactosamine 6-phosphate + Protein histidine (R08366, EC 2.7.1.-). Catalysed by N-acetylgalactosamine PTS system EIIA component: BGI42_12330; N-acetylgalactosamine PTS system EIIB component: BGI42_12355; N-acetylgalactosamine PTS system EIIC component: BGI42_12350; N-acetylgalactosamine PTS system EIID component: BGI42_12345.
- D-Galactosamine <=> D-Galactosamine 6-phosphate. D-Galactosamine + Protein N(pi)-phospho-L-histidine <=> D-Galactosamine 6-phosphate + Protein histidine (R08367, EC 2.7.1.-). Catalysed by N-acetylgalactosamine PTS system EIIA component: BGI42_12330.
- 1D-chiro-Inositol <=> 1-Keto-D-chiro-inositol. 1D-chiro-Inositol + NAD+ <=> 1-Keto-D-chiro-inositol + NADH + H+ (R09951, EC 1.1.1.369). Catalysed by myo-inositol 2-dehydrogenase / D-chiro-inositol 1-dehydrogenase: iolG.
- scyllo-Inositol <=> 2,4,6/3,5-Pentahydroxycyclohexanone. scyllo-Inositol + NADP+ <=> 2,4,6/3,5-Pentahydroxycyclohexanone + NADPH + H+ (R09954, EC 1.1.1.-). Catalysed by scyllo-inositol 2-dehydrogenase (NADP+): BGI42_08225.
- Maltose 6'-phosphate <=> Maltose. Maltose 6'-phosphate + H2O <=> Maltose + Orthophosphate (R10486, EC 3.1.3.90). Catalysed by maltose 6'-phosphate phosphatase: BGI42_01505.
- Propan-2-ol <=> Acetone. Acetone + NADPH + H+ <=> Propan-2-ol + NADP+ (R01550, EC 1.1.1.80). Catalysed by isopropanol dehydrogenase (NADP+): BGI42_07605.
- Propane-1,2-diol <=> Hydroxyacetone. Propane-1,2-diol + NAD+ <=> Hydroxyacetone + NADH + H+ (R10717, EC 1.1.1.6). Catalysed by glycerol dehydrogenase: gldA.
- (S)-2-Aminobutanoate <=> 2-Oxobutanoate. (S)-2-Aminobutanoate + 2-Oxoglutarate <=> 2-Oxobutanoate + L-Glutamate (R10991, EC 2.6.1.42). Catalysed by branched-chain amino acid aminotransferase: BGI42_03785, BGI42_05040.
- (S)-2-Aminobutanoate <=> gamma-L-Glutamyl-L-2-aminobutyrate. ATP + L-Glutamate + (S)-2-Aminobutanoate <=> ADP + Orthophosphate + gamma-L-Glutamyl-L-2-aminobutyrate (R10993, EC 6.3.2.2). Catalysed by glutamate---cysteine ligase: BGI42_07065.
- Isomaltose <=> D-Glucose. Isomaltose + H2O <=> alpha-D-Glucose + D-Glucose (R01718, EC 3.2.1.10). Catalysed by oligo-1,6-glucosidase: BGI42_00555, BGI42_14300.
- Acyl-[acyl-carrier protein] <=> Acyl phosphate. Acyl-[acyl-carrier protein] + Orthophosphate <=> Acyl phosphate + Acyl-carrier protein (R12240, EC 2.3.1.274). Catalysed by phosphate acyltransferase: BGI42_05670.
- Acyl-[acyl-carrier protein] + Malonyl-[acyl-carrier protein] <=> 3-Oxoacyl-[acyl-carrier protein] + CO2 + Acyl-carrier protein (R02768, EC 2.3.1.179). Catalysed by 3-oxoacyl-[acyl-carrier-protein] synthase II: fabF.

## Other genes on the map
- BGI42_10915: ATPase [K02107]
- BGI42_02230: F0F1 ATP synthase subunit A [K02108]
- atpF (BGI42_02240): ATP synthase F0 subunit B [K02109]
- atpE (BGI42_02235): ATP synthase F0 subunit C [K02110]
- BGI42_02250: F0F1 ATP synthase subunit alpha [K02111; EC 7.1.2.2, 7.2.2.1]
- atpD (BGI42_02260): F0F1 ATP synthase subunit beta [K02112; EC 7.1.2.2, 7.2.2.1]
- atpC (BGI42_02265): ATP synthase F1 subunit epsilon [K02114]
- BGI42_02255: F0F1 ATP synthase subunit gamma [K02115]
- BGI42_10885: ATP synthase subunit A [K02117; EC 7.1.2.2, 7.2.2.1]
- BGI42_10880: V-type ATP synthase subunit B [K02118]
- BGI42_10895: V-type ATP synthase subunit C [K02119]
- BGI42_10875: V-type ATP synthase subunit D [K02120]
- BGI42_10900: V-type ATP synthase subunit E [K02121]
- BGI42_10890: V-type ATP synthase subunit F [K02122]
- BGI42_10910: V-type ATP synthase subunit I [K02123]
- BGI42_10905: V-type ATP synthase subunit K [K02124]
- nagB (BGI42_03450): glucosamine-6-phosphate deaminase [K02564; EC 3.5.99.6]
- BGI42_09545: polymerase [K02847; EC 2.4.99.26]
- BGI42_13340: penicillin-binding protein [K05364]
- BGI42_04625: peptidase [K05366; EC 2.4.99.28, 3.4.16.4]
- BGI42_02655: penicillin-binding protein [K05515; EC 3.4.16.4]
- BGI42_02760: D-alanyl-D-alanine carboxypeptidase [K07258; EC 3.4.16.4]
- BGI42_09085: D-alanyl-D-alanine carboxypeptidase [K07258; EC 3.4.16.4]
- BGI42_09110: D-alanyl-D-alanine carboxypeptidase [K07258; EC 3.4.16.4]
- BGI42_09500: stage V sporulation protein D [K08384]

The pathway described above: Metabolic pathways - Clostridium taeniosporum
KEGG pathway ctae01100

## Modules complete in this genome
- Cysteine biosynthesis, serine => cysteine (M00021)
- Adenine ribonucleotide biosynthesis, IMP => ADP,ATP (M00049)
- Guanine ribonucleotide biosynthesis, IMP => GDP,GTP (M00050)
- De novo pyrimidine biosynthesis, glutamine (+ PRPP) => UMP (M00051)
- Pyrimidine ribonucleotide biosynthesis, UMP => UDP/UTP,CDP/CTP (M00052)
- Deoxyribonucleotide biosynthesis, ADP/GDP/CDP/UDP => dATP/dGTP/dCTP/dUTP (M00053)
- Polyamine biosynthesis, arginine => agmatine => putrescine => spermidine (M00133)
- C1-unit interconversion, prokaryotes (M00140)
- Glycolysis, core module involving three-carbon compounds (M00002)
- PRPP biosynthesis, ribose-5P => PRPP (M00005)
- Glycolysis (Embden-Meyerhof pathway), glucose => pyruvate (M00001)
- Pentose phosphate pathway, non-oxidative phase, fructose-6P => ribose-5P (M00007)
- Proline biosynthesis, glutamate => proline (M00015)
- Threonine biosynthesis, aspartate => homoserine => threonine (M00018)
- Coenzyme A biosynthesis, pantothenate => CoA (M00120)
- Cobalamin biosynthesis, cobyrinate a,c-diamide => cobalamin (M00122)
- UDP-Glc biosynthesis, Glc => UDP-Glc (M00549)
- V/A-type ATPase, prokaryotes (M00159)
- Phosphate acetyltransferase-acetate kinase pathway, acetyl-CoA => acetate (M00579)
- Fatty acid biosynthesis, initiation (M00082)
- Fatty acid biosynthesis, elongation (M00083)
- Pyruvate oxidation, pyruvate => acetyl-CoA (M00307)
- Phosphatidylethanolamine (PE) biosynthesis, PA => PS => PE (M00093)
- Glycogen degradation, glycogen => glucose-6P (M00855)
- dTDP-L-Rha biosynthesis, Glc-1P => dTDP-L-Rha (M00793)
- Glycogen biosynthesis, glucose-1P => glycogen/starch (M00854)
- Pyrimidine deoxyribonucleotide biosynthesis, UDP => dTTP (M00938)
- UDP-GlcNAc biosynthesis, prokaryotes, Fru-6P => UDP-GlcNAc (M00909)
- Thiamine salvage pathway, HMP/HET => TMP (M00899)
- Cobalamin biosynthesis, anaerobic, uroporphyrinogen III => sirohydrochlorin => cobyrinate a,c-diamide (M00924)
- UDP-MurNAc biosynthesis, Fru-6P => UDP-MurNAc (M00995)
- UDP-GlcA/GalA biosynthesis, UDP-Glc => UDP-GlcA => UDP-GalA (M00999)
- CMP-Leg5Ac7Ac biosynthesis, UDP-BacNAc4NAc => CMP-Leg5Ac7Ac (M01011)
